AGORA2 Staphylococcus aureus M0927: Unassigned
Organism: Staphylococcus aureus M0927
5 reactions and 4 genes.

reaction | equation | compartment | EC | gene rule | PMID
Propanoate:CoA ligase (AMP-forming) irreversible | ATP + H+ + Propionate => Propinol adenylate + Diphosphate | cytosol | - | B470_RS15660 | -
Propinol Adenylate:Coa Ligase (AMP-Forming) Ec:6.2.1.17 Ec:6.2.1.1 | Propinol adenylate + CoA <=> AMP + H+ + Propanoyl-CoA | cytosol | 6.2.1.17 | B470_RS15660 | -
ATP:(R)-Glycerate 3-Phosphotransferase Ec:2.7.1.31 | ATP + D-glycerate => 3-Phospho-D-glycerate + ADP + H+ | cytosol | 2.7.1.31 | B470_RS11005 or B470_RS07920 | -
Isocitrate:NADP+ Oxidoreductase (Decarboxylating) Ec:1.1.1.42 | Isocitrate + NADP+ <=> oxalatosuccinate(3-) + H+ + NADPH | cytosol | 1.1.1.42 | B470_RS15470 | -
Oxalosuccinate:NADP+ Oxidoreductase (Decarboxylating) Ec:1.1.1.42 | oxalatosuccinate(3-) + H+ => 2-Oxoglutarate + CO2 | cytosol | 1.1.1.42 | B470_RS15470 | -